# Degradation of aromatic compounds - Leptospira santarosai
KEGG pathway lst01220
Organism: Leptospira santarosai (Prokaryotes > Bacteria > Spirochaetota > Leptospira)
Derived from the reference map by orthology, which does not show that the pathway is active here.
Class: Pathway map

Microorganisms are known to be capable of degrading diverse chemical substances including man-made chemicals in the environment that are mostly aromatic compounds. This diagram illustrates combination patterns of reaction modules for biodegradation of aromatic compounds, consisting of three main types of ring dihydroxylation modules, followed by meta- or ortho-cleavage modules, together with an optional preprocessing module for converting methyl group to carboxyl group on the aromatic ring.

## Reactions
trans-Cinnamate => cis-3-(3-Carboxyethenyl)-3,5-cyclohexadiene-1,2-diol. trans-Cinnamate + Oxygen + NADH + H+ <=> cis-3-(3-Carboxyethenyl)-3,5-cyclohexadiene-1,2-diol + NAD+ (R06783, EC 1.14.12.19). Catalysed by 3-phenylpropionate/trans-cinnamate dioxygenase ferredoxin component: LSS_15531.
Phenol => 4-Hydroxybenzoate. 4-Hydroxybenzoate <=> Phenol + CO2 (R01238, EC 4.1.1.61). Catalysed by flavin prenyltransferase: LSS_16626.
Phenylpropanoate => cis-3-(Carboxy-ethyl)-3,5-cyclo-hexadiene-1,2-diol. Phenylpropanoate + Oxygen + NADH + H+ <=> cis-3-(Carboxy-ethyl)-3,5-cyclo-hexadiene-1,2-diol + NAD+ (R06782, EC 1.14.12.19). Catalysed by 3-phenylpropionate/trans-cinnamate dioxygenase ferredoxin component: LSS_15531.
